One subsystem of Path2Models BMID000000142085, a genome-scale metabolic model of Salmonella enterica subsp. enterica serovar Heidelberg str. B182: 23 reactions and 53 genes.
The model assigns no subsystems; reactions are grouped by the KEGG pathway of their KEGG reaction, so a group may be only a fragment of its pathway. Arrows are two-way because the pipeline did not curate directions.

- H(+) + phosphate + L-selenocysteinyl-tRNA(Sec) <=> selenophosphate + L-seryl-tRNA(Sec) in the intracellular. selenophosphate:L-seryl-tRNASec selenium transferase (EC 2.9.1.1), encoded by SU5_04160 or SU5_04244 or SU5_0495 or MetaCyc_GH9O_4565_MONOMER.
- H(+) + ATP + L-serine + tRNA(Sec) <=> diphosphate(3-) + AMP + L-seryl-tRNA(Sec) in the intracellular. L-serine:tRNASec ligase (AMP-forming) (EC 6.1.1.11), encoded by SU5_01592 or MetaCyc_GH9O_2555_MONOMER.
- ATP + L-glutamate + tRNA(Glu) <=> diphosphate(3-) + AMP + L-glutamyl-tRNA(Glu) in the intracellular. L-glutamate:tRNA(Glu) ligase (AMP-forming) (EC 6.1.1.17, 6.1.1.24), encoded by SU5_03021 or MetaCyc_GH9O_541_MONOMER.
- H(+) + diphosphate(3-) + AMP + L-isoleucyl-tRNA(Ile) <=> L-isoleucine zwitterion + ATP + tRNA(Ile) in the intracellular. L-Isoleucine:tRNA(Ile) ligase (AMP-forming) (EC 6.1.1.5), encoded by SU5_0682 or MetaCyc_GH9O_55_MONOMER.
- H(+) + diphosphate(3-) + AMP + Asn-tRNA(Asn) <=> L-asparagine zwitterion + ATP + tRNA(Asn) in the intracellular. L-Asparagine:tRNA(Asn) ligase (AMP-forming) (EC 6.1.1.22), encoded by SU5_01629 or MetaCyc_GH9O_2508_MONOMER.
- H(+) + diphosphate(3-) + AMP + L-histidyl-tRNA(His) <=> L-histidine zwitterion + ATP + tRNA(His) in the intracellular. L-Histidine:tRNA(His) ligase (AMP-forming) (EC 6.1.1.21), encoded by SU5_03119 or MetaCyc_GH9O_417_MONOMER.
- H(+) + diphosphate(3-) + AMP + L-phenylalanyl-tRNA(Phe) <=> ATP + tRNA(Phe) + L-phenylalanine in the intracellular. L-Phenylalanine:tRNA(Ala) ligase (AMP-forming) (EC 6.1.1.20), encoded by SU5_01955 or SU5_01956 or MetaCyc_GH9O_1996_MONOMER or MetaCyc_GH9O_1997_MONOMER.
- 2 H(+) + diphosphate(3-) + AMP + Arg-tRNA(Arg) <=> ATP + L-argininium(1+) + tRNA(Arg) in the intracellular. L-Arginine:tRNA(Arg) ligase (AMP-forming) (EC 6.1.1.19), encoded by SU5_02520 or MetaCyc_GH9O_1251_MONOMER.
- H(+) + diphosphate(3-) + AMP + Gln-tRNA(Gln) <=> ATP + L-glutamine zwitterion + tRNA(Gln) in the intracellular. L-Glutamine:tRNA(Gln) ligase (AMP-forming) (EC 6.1.1.18), encoded by SU5_01370 or MetaCyc_GH9O_2852_MONOMER.
- H(+) + ATP + L-cysteine zwitterion + tRNA(Cys) <=> diphosphate(3-) + AMP + L-cysteinyl-tRNA(Cys) in the intracellular. L-Cysteine:tRNA(Cys) ligase (AMP-forming) (EC 6.1.1.16), encoded by SU5_01230 or MetaCyc_GH9O_3020_MONOMER.
- H(+) + diphosphate(3-) + AMP + glycyl-tRNA(Gly) <=> glycine + ATP + tRNA(Gly) in the intracellular. glycine:tRNA(Gly) ligase (AMP-forming) (EC 6.1.1.14), encoded by SU5_04131 or SU5_04132 or MetaCyc_GH9O_4527_MONOMER or MetaCyc_GH9O_4528_MONOMER.
- ATP + L-aspartate(1-) + tRNA(Asp) <=> diphosphate(3-) + AMP + L-aspartyl-tRNA(Asn) in the intracellular. L-Aspartate:tRNA(Asp) ligase (AMP-forming) (EC 6.1.1.12, 6.1.1.23), encoded by SU5_02512 or MetaCyc_GH9O_1261_MONOMER.
- H(+) + diphosphate(3-) + AMP + L-seryl-tRNA(Ser) <=> ATP + L-serine + tRNA(Ser) in the intracellular. L-Serine:tRNA(Ser) ligase (AMP-forming) (EC 6.1.1.11), encoded by SU5_01592 or MetaCyc_GH9O_2555_MONOMER.
- H(+) + diphosphate(3-) + AMP + Met-tRNA(Met) <=> ATP + L-methionine zwitterion + tRNA(Met) in the intracellular. L-Methionine:tRNAMet ligase (AMP-forming) (EC 6.1.1.10), encoded by SU5_02748 or MetaCyc_GH9O_864_MONOMER.
- H(+) + diphosphate(3-) + AMP + L-valyl-tRNA(Val) <=> L-valine zwitterion + ATP + tRNA(Val) in the intracellular. L-Valine:tRNAVal ligase (AMP-forming) (EC 6.1.1.9), encoded by SU5_0524 or MetaCyc_GH9O_5622_MONOMER.
- H(+) + diphosphate(3-) + AMP + Ala-tRNA(Ala) <=> ATP + L-alanine zwitterion + tRNA(Ala) in the intracellular. L-Alanine:tRNA(Ala) ligase (AMP-forming) (EC 6.1.1.7), encoded by SU5_03308 or MetaCyc_GH9O_3505_MONOMER.
- H(+) + ATP + L-lysinium(1+) + MNXM95609 <=> diphosphate(3-) + AMP + L-lysyl-tRNA(Lys) in the intracellular. L-Lysine:tRNALys ligase (AMP-forming) (EC 6.1.1.6), encoded by SU5_03541 or SU5_0418 or MetaCyc_GH9O_3777_MONOMER or MetaCyc_GH9O_5464_MONOMER.
- H(+) + diphosphate(3-) + AMP + Leu-tRNA(Leu) <=> L-leucine zwitterion + ATP + tRNA(Leu) in the intracellular. L-Leucine:tRNA(Leu) ligase (AMP-forming) (EC 6.1.1.4), encoded by SU5_01339 or MetaCyc_GH9O_2895_MONOMER.
- H(+) + diphosphate(3-) + AMP + L-threonyl-tRNA(Thr) <=> L-threonine zwitterion + ATP + tRNA(Thr) in the intracellular. L-Threonine:tRNA(Thr) ligase (AMP-forming) (EC 6.1.1.3), encoded by SU5_01951 or MetaCyc_GH9O_2002_MONOMER.
- H(+) + diphosphate(3-) + AMP + L-tryptophyl-tRNA(Trp) <=> ATP + tRNA(Trp) + L-tryptophan zwitterion in the intracellular. L-Tryptophan -tRNA(Trp) ligase (AMP-forming) (EC 6.1.1.2), encoded by SU5_03956 or SU5_0552 or MetaCyc_GH9O_4321_MONOMER or MetaCyc_GH9O_5660_MONOMER.
- H(+) + diphosphate(3-) + AMP + L-tyrosyl-tRNA(Tyr) <=> ATP + L-tyrosine zwitterion + tRNA(Tyr) in the intracellular. L-Tyrosine:tRNA(Tyr) ligase (AMP-forming) (EC 6.1.1.1), encoded by SU5_02062 or MetaCyc_GH9O_1869_MONOMER.
- H(+) + diphosphate(3-) + AMP + L-prolyl-tRNA(Pro) <=> L-proline + ATP + tRNA(Pro) in the intracellular. L-proline:tRNA(Pro) ligase (AMP-forming) (EC 6.1.1.15), encoded by SU5_0891 or MetaCyc_GH9O_307_MONOMER.
- (6S)-5,6,7,8-tetrahydrofolate + N-formylmethionyl-tRNA(fMet) <=> 10-formyltetrahydrofolate(2-) + Met-tRNA(Met) in the intracellular. 10-Formyltetrahydrofolate:L-methionyl-tRNA N-formyltransferase (EC 2.1.2.9), encoded by SU5_03885.

Genes: SU5_04160, SU5_04244, SU5_0495, MetaCyc_GH9O_4565_MONOMER, SU5_03885, SU5_03021, MetaCyc_GH9O_541_MONOMER, SU5_0682, MetaCyc_GH9O_55_MONOMER, SU5_01629, MetaCyc_GH9O_2508_MONOMER, SU5_03119, MetaCyc_GH9O_417_MONOMER, SU5_01955, SU5_01956, MetaCyc_GH9O_1996_MONOMER, MetaCyc_GH9O_1997_MONOMER, SU5_02520, MetaCyc_GH9O_1251_MONOMER, SU5_01370, MetaCyc_GH9O_2852_MONOMER, SU5_01230, MetaCyc_GH9O_3020_MONOMER, SU5_04131, SU5_04132, MetaCyc_GH9O_4527_MONOMER, MetaCyc_GH9O_4528_MONOMER, SU5_02512, MetaCyc_GH9O_1261_MONOMER, SU5_01592, MetaCyc_GH9O_2555_MONOMER, SU5_02748, MetaCyc_GH9O_864_MONOMER, SU5_0524, MetaCyc_GH9O_5622_MONOMER, SU5_03308, MetaCyc_GH9O_3505_MONOMER, SU5_03541, SU5_0418, MetaCyc_GH9O_3777_MONOMER, MetaCyc_GH9O_5464_MONOMER, SU5_01339, MetaCyc_GH9O_2895_MONOMER, SU5_01951, MetaCyc_GH9O_2002_MONOMER, SU5_03956, SU5_0552, MetaCyc_GH9O_4321_MONOMER, MetaCyc_GH9O_5660_MONOMER, SU5_02062, MetaCyc_GH9O_1869_MONOMER, SU5_0891, MetaCyc_GH9O_307_MONOMER

Subsystem: Aminoacyl-tRNA biosynthesis